Cardiolipin Biosynthesis CL(14:0/14:0/14:1(11Z)/18:0) (SMP0007231, PW008089)

Organism: Saccharomyces cerevisiae
Category: Metabolite Pathway / Metabolic

Description
The biosynthesis of cardiolipin (CL) begins in the endoplasmic reticulum. Glycerone phosphate interacts with an NADPH resulting in the release of NADP and glycerol 3-phosphate. Glycerol 3-phosphate reacts with glycerol-3-phosphate O-acyltransferase resulting in the release of 1-acyl-sn-glycerol 3-phosphate (lysophosphatidic acid or LysoPA). The resulting compound reacts with an acyl-CoA via lysophosphatidate acyltransferase, resulting in the release of a phosphatidic acid (PA or 1,2-diacyl-sn-glycerol 3-phosphate). Phosphatidic acid is transported to the mitochondrial outer membrane. Once in, it gets transported into the mitochondrial inner membrane. The phosphatidic acid reacts with cytidine triphosphate through a phosphatidate cytidyltransferase resulting in the release of a CDP-diacylglycerol (CDP-DG). The resulting compound reacts with a glycerol 3-phosphate through a CDP-diacylglycerol-glycerol-3-phosphate 3-phosphatidyltransferase resulting in the release of cytidine monophosphate and phosphatidylglycerophosphate (PGP). PGP reacts with phosphatidylglycerophosphatase GEP4 resulting in the release of phosphatidylglycerol (PG). PG reacts with a CDP-DG through a cardiolipin synthase resulting in the release of CL and cytidine monophosphate. Cardiolipin remodelling begins with the removal of an acyl chain to form 1-monolysocardiolipin (1-MLCL) via the lipase Cld1p. This is followed by the enzyme Taz1p transferring an acyl chain from a phospholipid (e.g. phosphatidylcholine) to reform cardiolipin.

Reactions and transport
1. Hydrogen Ion + Glycerone phosphate + NADPH => NADP + Glycerol 3-phosphate
2. (2E)-Hexadecenoyl-CoA + Glycerol 3-phosphate => Coenzyme A + 1-palmitoylglycerol 3-phosphate; catalysed by Glycerol-3-phosphate O-acyltransferase (GPT2, SCT1)
3. Palmityl-CoA + 1-palmitoylglycerol 3-phosphate => Coenzyme A + PA(14:0/14:0); catalysed by oleoyl-CoA: lysophosphatidate acyltransferase (LOA1, ALE1, TGL4, SLC1, TGL5)
4. Transport: PA(14:0/14:0) [Mitochondrial Outer Membrane] => PA(14:0/14:0) [Inner Membrane]; transporter: Ups1/Mdm35p heterodimer (UPS1, MDM35)
5. Transport: PA(14:0/14:0) [Endoplasmic Reticulum] => PA(14:0/14:0) [Mitochondrial Outer Membrane]; transporter: ERMES COMPLEX (MMM1, MDM12, MDM10, MDM34)
6. PA(14:0/14:0) + Cytidine triphosphate + Hydrogen Ion => CDP-DG(14:0/14:0) + Pyrophosphate; catalysed by Phosphatidate cytidylyltransferase (CDS1, TAM41); EC 2.7.7.41
7. CDP-DG(14:0/14:0) + Glycerol 3-phosphate => Cytidine monophosphate + Hydrogen Ion + PGP(14:0/14:0); catalysed by CDP-diacylglycerol--glycerol-3-phosphate 3-phosphatidyltransferase (PGS1); EC 2.7.8.5
8. Water + PGP(14:0/14:0) => PG(14:0/14:0) + Phosphate; catalysed by Phosphatidylglycerophosphatase GEP4, mitochondrial (GEP4); EC 3.1.3.27
9. CDP-DG(14:1(11Z)/18:0) + PG(14:0/14:0) => Cytidine monophosphate + CL(14:0/14:0/14:1(11Z)/18:0) + Hydrogen Ion; catalysed by Cardiolipin synthase (CMP-forming) (CRD1); EC 2.7.8.41
10. CL(14:0/14:0/14:1(11Z)/18:0) => CL(14:0/14:0/14:1(11Z)/18:0) (the change is not specified)
11. CL(14:0/14:0/14:1(11Z)/18:0) => 1-MLCL(0:0/16:0/16:0/16:0); catalysed by lipase Cldp1 (CENPK1137D_3078)
12. 1-MLCL(0:0/16:0/16:0/16:0) => 2-MLCL(16:0/16:0/16:0/0:0)
13. 2-MLCL(16:0/16:0/16:0/0:0) => 2-MLCL(16:0/16:0/16:0/0:0) (the change is not specified)
14. 2-MLCL(16:0/16:0/16:0/0:0) => CL(14:0/14:0/14:1(11Z)/18:0); catalysed by transacylase Taz1p (CENPK1137D_1833)

Proteins
Glycerol-3-phosphate O-acyltransferase 2 (GPT2, P36148); Glycerol-3-phosphate O-acyltransferase 1 (SCT1, P32784); acyl-CoA:lyso-phospholipid acyltransferase (ALE1, Q08548); Probable 1-acyl-sn-glycerol-3-phosphate acyltransferase (SLC1, P33333); Lipase 4 (TGL4, P36165); Lysophosphatidic acid:oleoyl-CoA acyltransferase 1 (LOA1, Q06508); Lipase 5 (TGL5, Q12043); CDP-diacylglycerol--glycerol-3-phosphate 3-phosphatidyltransferase (PGS1, P25578); Phosphatidate cytidylyltransferase, mitochondrial (TAM41, P53230); Phosphatidylglycerophosphatase GEP4, mitochondrial (GEP4, P38812); Protein UPS1, mitochondrial (UPS1, Q05776); Mitochondrial distribution and morphology protein 34 (MDM34, P53083); Phosphatidate cytidylyltransferase (CDS1, P38221); Mitochondrial distribution and morphology protein 35 (MDM35, O60200); Maintenance of mitochondrial morphology protein 1 (MMM1, P41800); Mitochondrial distribution and morphology protein 10 (MDM10, P18409); Mitochondrial distribution and morphology protein 12 (MDM12, Q92328); Cardiolipin synthase (CMP-forming) (CRD1, Q07560); lipase Cldp1 (CENPK1137D_3078, N1P9W4); transacylase Taz1p (CENPK1137D_1833, N1NWI7)

Metabolites
(2E)-Hexadecenoyl-CoA; 1-MLCL(0:0/16:0/16:0/16:0); 1-palmitoylglycerol 3-phosphate; 2-MLCL(16:0/16:0/16:0/0:0); CDP-DG(14:0/14:0); CDP-DG(14:1(11Z)/18:0); CL(14:0/14:0/14:1(11Z)/18:0); Coenzyme A; Cytidine monophosphate; Cytidine triphosphate; Glycerol 3-phosphate; Glycerone phosphate; Hydrogen Ion; NADP; NADPH; PA(14:0/14:0); PG(14:0/14:0); PGP(14:0/14:0); Palmityl-CoA; Phosphate; Pyrophosphate; Water

References
PMID 8196651, PMID 7961476, PMID 15210723, PMID 7476212, PMID 8789261, PMID 9169874, PMID 11544256, PMID 8196765, PMID 24374639, PMID 7608137, PMID 1332308, PMID 8972579, PMID 8203164